One subsystem of . (ModelSEED/MicrobiomeNotebooks), a genome-scale metabolic model of Hoylesella buccalis ATCC 35310: 4 reactions and 5 genes.
The model file names no subsystems; reactions are grouped by the subsystem or pathway that their identifiers have in BiGG, VMH, KEGG or MetaCyc, so a group may be only a fragment of its pathway.

1. NAD-dependent threonine 4-phosphate dehydrogenase, EC 1.1.1.262
   NAD + 4-(Phosphonooxy)-threonine ⇌ NADH + H+ + 2-Amino-3-oxo-4-phosphonooxybutyrate  (cytosol)
   Genes: NPJBCH_14365

2. 4-phospho-D-erythronate:NAD+ 2-oxidoreductase, EC 1.1.1.290
   NAD + 4-Phosphoerythronate ⇌ NADH + H+ + 2-Oxo-3-hydroxy-4-phosphobutanoate  (cytosol)
   Genes: NPJBCH_00180

3. O-Phospho-4-hydroxy-L-threonine:2-oxoglutarate aminotransferase, EC 2.6.1.52
   2-Oxoglutarate + 4-(Phosphonooxy)-threonine ⇌ L-Glutamate + 2-Oxo-3-hydroxy-4-phosphobutanoate  (cytosol)
   Genes: NPJBCH_02085

4. Pyridoxal 5-phosphate synthase
   L-Glutamine + Glyceraldehyde3-phosphate + D-Ribulose5-phosphate → 3 H2O + Phosphate + Pyridoxal phosphate + L-Glutamate + H+  (cytosol)
   Genes: NPJBCH_05115 and NPJBCH_05110

Subsystem: Vitamin B6 metabolism